Achromobacter xylosoxidans GCA_001299335.1 (cristalzucsd/Achromobacter_xylosoxidans): genome-scale metabolic model of Achromobacter xylosoxidans
File GCA_001299335.mat in the GitHub repository cristalzucsd/Achromobacter_xylosoxidans.

The model has 2121 reactions, 1770 metabolites and 1169 genes. Metabolites by compartment: cytoplasm 1015, periplasm 393, extracellular 362.
The model file names no subsystems; reactions are grouped by the subsystem or pathway that their identifiers have in BiGG, VMH, KEGG or MetaCyc, so a group may be only a fragment of its pathway.

Subsystems (reactions, genes):
- Exchange and demand reactions: 356, 0
- Transport, Inner Membrane: 258, 213
- Cofactor and Prosthetic Group Biosynthesis: 190, 152
- Alternate Carbon Metabolism: 169, 151
- Glycerophospholipid metabolism: 159, 31
- Nucleotide Salvage Pathway: 126, 58
- Cell Envelope Biosynthesis: 113, 66
- Transport, Outer Membrane Porin: 92, 38
- Inorganic Ion Transport and Metabolism: 79, 58
- Membrane Lipid Metabolism: 43, 40
- Lipopolysaccharide Biosynthesis / Recycling: 41, 34
- Transport: 40, 3
- Arginine and proline metabolism: 35, 32
- Murein Recycling: 32, 24
- Oxidative Phosphorylation: 28, 69
- Purine and Pyrimidine Biosynthesis: 27, 22
- Transport, Outer Membrane: 27, 13
- Tyrosine, Tryptophan, and Phenylalanine Metabolism: 22, 39
- Glycolysis / Gluconeogenesis: 19, 24
- Threonine and Lysine Metabolism: 19, 23
- Reactions with no subsystem: 19, 9
- Glycine and Serine Metabolism: 18, 30
- Methionine Metabolism: 18, 20
- Valine, leucine, and isoleucine metabolism: 16, 21
- Nitrogen metabolism: 16, 17
- Histidine metabolism: 14, 18
- Murein Biosynthesis: 14, 11
- Cysteine Metabolism: 13, 31
- Citric Acid Cycle: 11, 22
- Pentose phosphate pathway: 11, 11
- Pyruvate metabolism: 10, 13
- Alanine and Aspartate Metabolism: 9, 8
- Anaplerotic Reactions: 8, 11
- Folate Metabolism: 8, 18
- Metabolite Repair: 8, 2
- Methylglyoxal Metabolism: 6, 8
- Glutamate metabolism: 6, 12
- Intracellular demand: 6, 0
- Glyoxylate Metabolism: 5, 5
- Tyrosine metabolism: 4, 4
- Amino Acid Metabolism: 4, 0
- Valine, leucine and isoleucine degradation: 3, 7
- ROS Detoxification: 2, 6
- Alternate Carbon: 2, 1
- Biomass and maintenance functions: 2, 2
- Butanoate metabolism: 1, 2
- Nucleotides and nucleic acids: 1, 1
- Glycine, serine and threonine metabolism: 1, 1
- Alternate Carbon and Nitrogen source, Amines and Polyamines Metabolism: 1, 1
- Sulfite metabolism: 1, 2
- Other Amino Acid Metabolism: 1, 3
- Selenoamino acid metabolism: 1, 1
- Cofactor and Prosthetic Group Metabolism: 1, 7
- Iron uptake and metabolism: 1, 1
- Benzoate degradation: 1, 9
- Glutathione metabolism: 1, 1
- Terpenoid backbone biosynthesis: 1, 1
- Riboflavin metabolism: 1, 1

Biomass reaction E. coli biomass objective function (iML1515) - core - with 75.37 GAM estimate: 0.000714625 10-Formyltetrahydrofolate [cytoplasm] + 0.000714625 Pyridoxal 5'-phosphate [cytoplasm] + 0.000492846 Two disacharide linked murein units, tripeptide crosslinked tetrapeptide (A2pm->D-ala) (middle of chain) [periplasm] + 0.192098 L-Threonine [cytoplasm] + 0.000714625 Reduced glutathione [cytoplasm] + 0.000714625 Thiamine diphosphate [cytoplasm] + 0.000255337 Nickel [cytoplasm] + 0.000546247 Manganese [cytoplasm] + 2.24322e-05 Molybdopterin guanine dinucleotide [cytoplasm] + 0.000714625 Siroheme [cytoplasm] + 0.279582 L-Serine [cytoplasm] + 0.176177 CTP [cytoplasm] + 0.000894083 Acetyl-CoA [cytoplasm] + 0.237993 L-Arginine [cytoplasm] + 0.315858 L-Aspartate [cytoplasm] + 0.00109567 Two linked disacharide tripeptide murein units (uncrosslinked, middle of chain) [periplasm] + 0.000714625 5-Methyltetrahydrofolate [cytoplasm] + 0.00586762 Nicotinamide adenine dinucleotide [cytoplasm] + 0.00685773 Magnesium [cytoplasm] + 0.438244 L-Methionine [cytoplasm] + 0.010287 Ammonium [cytoplasm] + 0.000714625 Chorismate [cytoplasm] + 0.000269566 Zinc [cytoplasm] + 0.000714625 Ubiquinol-8 [cytoplasm] + 0.550902 L-Tyrosine [cytoplasm] + 0.0116256 L-Cysteine [cytoplasm] + 0.000714625 S-Adenosyl-L-methionine [cytoplasm] + 0.280834 L-Tryptophan [cytoplasm] + 0.111063 L-Lysine [cytoplasm] + 75.4606 ATP [cytoplasm] + 0.000714625 5,6,7,8-Tetrahydrofolate [cytoplasm] + 0.0197853 DTTP [cytoplasm] + 0.126409 Phosphatidylethanolamine (dihexadecanoyl, n-C16:0) [periplasm] + 0.0303372 Phosphatidylglycerol (dihexadecanoyl, n-C16:0) [periplasm] + 0.302691 Glycogen [cytoplasm] + 0.0417704 DCTP [cytoplasm] + 0.00842653 Cardiolipin (tetrahexadecanoyl, n-C16:0) [periplasm] + 0.000282021 Cardiolipin (tetraoctadec-11-enoyl, n-C18:1) [periplasm] + 0.00423127 Phosphatidylethanolamine (dioctadec-11-enoyl, n-C18:1) [periplasm] + 1.97629e-05 Co2+ [cytoplasm] + 0.0834495 UTP [cytoplasm] + 0.154303 Potassium [cytoplasm] + 0.00530832 Fe2+ [cytoplasm] + 0.0197611 DATP [cytoplasm] + 0.00143246 Nicotinamide adenine dinucleotide phosphate [cytoplasm] + 0.169985 L-Glutamate [cytoplasm] + 0.385286 L-Isoleucine [cytoplasm] + 0.000714625 Heme O [cytoplasm] + 0.00438347 Two linked disacharide tetrapeptide murein units (uncrosslinked, middle of chain) [periplasm] + 0.0839953 L-Glutamine [cytoplasm] + 0.00101551 Phosphatidylglycerol (dioctadec-11-enoyl, n-C18:1) [periplasm] + 0.00617235 Iron (Fe3+) [cytoplasm] + 2.24322e-05 Molybdopterin cytosine dinucleotide [cytoplasm] + 0.166992 L-Alanine [cytoplasm] + 0.537977 L-Phenylalanine [cytoplasm] + 0.000714625 5,10-Methylenetetrahydrofolate [cytoplasm] + 0.000560476 Copper [cytoplasm] + 0.000176253 Undecaprenyl diphosphate [cytoplasm] + 0.0152015 KDO(2)-lipid IV(A) [extracellular] + 70.457 H2O [cytoplasm] + 0.00411464 Calcium [cytoplasm] + 0.0813022 Glycine [cytoplasm] + 9.93425e-05 Malonyl CoA [cytoplasm] + 0.00443805 Two disacharide linked murein units, tetrapeptide corsslinked tetrapeptide (A2pm->D-ala) (middle of chain) [periplasm] + 0.00411464 Chloride [cytoplasm] + 0.00802618 Phosphatidylethanolamine (dihexadec-9enoyl, n-C16:1) [periplasm] + 0.00822014 L-Histidine [cytoplasm] + 2.05534e-05 [2Fe-2S] iron-sulfur cluster [cytoplasm] + 0.000714625 Riboflavin [cytoplasm] + 0.00192628 Phosphatidylglycerol (dihexadec-9-enoyl, n-C16:1) [periplasm] + 0.00342926 Sulfate [cytoplasm] + 0.106617 Putrescine [cytoplasm] + 0.17603 GTP [cytoplasm] + 6.4092e-06 Biotin [cytoplasm] + 0.000714625 Protoheme [cytoplasm] + 0.00107354 Nicotinamide adenine dinucleotide phosphate - reduced [cytoplasm] + 0.241178 L-Valine [cytoplasm] + 0.319096 L-Proline [cytoplasm] + 5.53361e-06 Molybdate [cytoplasm] + 0.000205534 [4Fe-4S] iron-sulfur cluster [cytoplasm] + 0.000144207 Nicotinamide adenine dinucleotide - reduced [cytoplasm] + 0.00184585 Coenzyme A [cytoplasm] + 0.192098 L-Asparagine [cytoplasm] + 0.315858 L-Leucine [cytoplasm] + 0.00054824 Three disacharide linked murein units (tetrapeptide crosslinked tetrapeptide (A2pm->D-ala) & tetrapeptide corsslinked tetrapeptide (A2pm->D-ala)) (middle of chain) [periplasm] + 0.0417354 DGTP [cytoplasm] + 0.000714625 Flavin adenine dinucleotide oxidized [cytoplasm] + 0.000314051 Succinyl-CoA [cytoplasm] + 0.000535079 Cardiolipin (tetrahexadec-9-enoyl, n-C16:1) [periplasm] => 75.3772 H+ [cytoplasm] + 75.3772 ADP [cytoplasm] + 75.3741 Phosphate [cytoplasm] + 0.642056 Diphosphate [cytoplasm]

Biomass reaction E. coli biomass objective function (iML1515) - WT - with 75.37 GAM estimate: 0.000223 10-Formyltetrahydrofolate [cytoplasm] + 0.000223 Pyridoxal 5'-phosphate [cytoplasm] + 0.000605 Two disacharide linked murein units, tripeptide crosslinked tetrapeptide (A2pm->D-ala) (middle of chain) [periplasm] + 0.246506 L-Threonine [cytoplasm] + 0.000223 Adenosylcobalamin [cytoplasm] + 0.000223 Reduced glutathione [cytoplasm] + 0.000223 Thiamine diphosphate [cytoplasm] + 0.000307 Nickel [cytoplasm] + 0.000658 Manganese [cytoplasm] + 7e-06 Molybdopterin guanine dinucleotide [cytoplasm] + 0.000223 Siroheme [cytoplasm] + 0.209684 L-Serine [cytoplasm] + 0.129799 CTP [cytoplasm] + 0.000279 Acetyl-CoA [cytoplasm] + 0.28742 L-Arginine [cytoplasm] + 0.234232 L-Aspartate [cytoplasm] + 0.001345 Two linked disacharide tripeptide murein units (uncrosslinked, middle of chain) [periplasm] + 0.000223 5-Methyltetrahydrofolate [cytoplasm] + 0.001787 Nicotinamide adenine dinucleotide [cytoplasm] + 0.008253 Magnesium [cytoplasm] + 0.149336 L-Methionine [cytoplasm] + 0.012379 Ammonium [cytoplasm] + 0.000223 Chorismate [cytoplasm] + 0.000324 Zinc [cytoplasm] + 0.000223 Ubiquinol-8 [cytoplasm] + 0.133993 L-Tyrosine [cytoplasm] + 0.088988 L-Cysteine [cytoplasm] + 0.000223 S-Adenosyl-L-methionine [cytoplasm] + 0.055234 L-Tryptophan [cytoplasm] + 0.333448 L-Lysine [cytoplasm] + 75.5522 ATP [cytoplasm] + 0.000223 5,6,7,8-Tetrahydrofolate [cytoplasm] + 0.024805 DTTP [cytoplasm] + 0.044164 Phosphatidylethanolamine (dihexadecanoyl, n-C16:0) [periplasm] + 0.010599 Phosphatidylglycerol (dihexadecanoyl, n-C16:0) [periplasm] + 0.154187 Glycogen [cytoplasm] + 0.025612 DCTP [cytoplasm] + 0.002944 Cardiolipin (tetrahexadecanoyl, n-C16:0) [periplasm] + 0.00118 Cardiolipin (tetraoctadec-11-enoyl, n-C18:1) [periplasm] + 0.008151 Core oligosaccharide lipid A [extracellular] + 0.017704 Phosphatidylethanolamine (dioctadec-11-enoyl, n-C18:1) [periplasm] + 2.4e-05 Co2+ [cytoplasm] + 0.140101 UTP [cytoplasm] + 0.18569 Potassium [cytoplasm] + 0.006388 Fe2+ [cytoplasm] + 0.024805 DATP [cytoplasm] + 0.000112 Nicotinamide adenine dinucleotide phosphate [cytoplasm] + 0.255712 L-Glutamate [cytoplasm] + 0.006744 Spermidine [cytoplasm] + 0.282306 L-Isoleucine [cytoplasm] + 0.000223 Heme O [cytoplasm] + 0.005381 Two linked disacharide tetrapeptide murein units (uncrosslinked, middle of chain) [periplasm] + 0.255712 L-Glutamine [cytoplasm] + 0.004249 Phosphatidylglycerol (dioctadec-11-enoyl, n-C18:1) [periplasm] + 0.007428 Iron (Fe3+) [cytoplasm] + 7e-06 Molybdopterin cytosine dinucleotide [cytoplasm] + 0.499149 L-Alanine [cytoplasm] + 0.180021 L-Phenylalanine [cytoplasm] + 0.000223 5,10-Methylenetetrahydrofolate [cytoplasm] + 0.000223 2-Demethylmenaquinol 8 [cytoplasm] + 0.000674 Copper [cytoplasm] + 3e-06 Lipoate (protein bound) [cytoplasm] + 5.5e-05 Undecaprenyl diphosphate [cytoplasm] + 70.0288 H2O [cytoplasm] + 0.004952 Calcium [cytoplasm] + 0.595297 Glycine [cytoplasm] + 3.1e-05 Malonyl CoA [cytoplasm] + 0.005448 Two disacharide linked murein units, tetrapeptide corsslinked tetrapeptide (A2pm->D-ala) (middle of chain) [periplasm] + 0.000223 Menaquinol 8 [cytoplasm] + 0.004952 Chloride [cytoplasm] + 0.03435 Phosphatidylethanolamine (dihexadec-9enoyl, n-C16:1) [periplasm] + 0.092056 L-Histidine [cytoplasm] + 2.5e-05 [2Fe-2S] iron-sulfur cluster [cytoplasm] + 0.000223 Riboflavin [cytoplasm] + 0.008244 Phosphatidylglycerol (dihexadec-9-enoyl, n-C16:1) [periplasm] + 0.004126 Sulfate [cytoplasm] + 0.03327 Putrescine [cytoplasm] + 0.209121 GTP [cytoplasm] + 2e-06 Biotin [cytoplasm] + 0.000223 Protoheme [cytoplasm] + 0.000335 Nicotinamide adenine dinucleotide phosphate - reduced [cytoplasm] + 0.411184 L-Valine [cytoplasm] + 0.214798 L-Proline [cytoplasm] + 7e-06 Molybdate [cytoplasm] + 0.000248 [4Fe-4S] iron-sulfur cluster [cytoplasm] + 4.5e-05 Nicotinamide adenine dinucleotide - reduced [cytoplasm] + 0.000168 Coenzyme A [cytoplasm] + 0.234232 L-Asparagine [cytoplasm] + 0.437778 L-Leucine [cytoplasm] + 0.000223 Enterochelin [cytoplasm] + 0.000673 Three disacharide linked murein units (tetrapeptide crosslinked tetrapeptide (A2pm->D-ala) & tetrapeptide corsslinked tetrapeptide (A2pm->D-ala)) (middle of chain) [periplasm] + 0.025612 DGTP [cytoplasm] + 0.000223 Flavin adenine dinucleotide oxidized [cytoplasm] + 9.8e-05 Succinyl-CoA [cytoplasm] + 0.00229 Cardiolipin (tetrahexadec-9-enoyl, n-C16:1) [periplasm] => 75.3772 H+ [cytoplasm] + 75.3772 ADP [cytoplasm] + 75.3732 Phosphate [cytoplasm] + 0.749831 Diphosphate [cytoplasm]